Pathway: Propanoate metabolism - Arcobacter sp. 15-2
KEGG pathway arco00640
Organism: Arcobacter sp. 15-2 (Prokaryotes > Bacteria > Campylobacterota > Arcobacter)
Genes are placed on KEGG's reference pathway by orthology. The organism may not use every step.
Only part of this genome's gene assignments is listed here.
Class: Metabolism > Carbohydrate metabolism

## Reactions
* (2S,3R)-3-Hydroxybutane-1,2,3-tricarboxylate <=> Succinate. (2S,3R)-3-Hydroxybutane-1,2,3-tricarboxylate <=> Pyruvate + Succinate (R00409, EC 4.1.3.30). Catalysed by methylisocitrate lyase: prpB (ALC152_04050).
* Enzyme N6-(dihydrolipoyl)lysine => Enzyme N6-(lipoyl)lysine. Enzyme N6-(dihydrolipoyl)lysine + NAD+ <=> Enzyme N6-(lipoyl)lysine + NADH + H+ (R07618, EC 1.8.1.4). Catalysed by dihydrolipoyl dehydrogenase: lpdA (ALC152_08520).
* Succinate <=> Succinyl-CoA. ATP + Succinate + CoA <=> ADP + Orthophosphate + Succinyl-CoA (R00405, EC 6.2.1.5). Catalysed by succinyl-CoA synthetase alpha subunit: sucD (ALC152_20560).
